Nitrogen metabolism - Staphylococcus aureus subsp. aureus M013 (CA-MRSA)
KEGG pathway suu00910
Organism: Staphylococcus aureus subsp. aureus M013 (CA-MRSA) (Prokaryotes > Bacteria > Bacilli > Staphylococcus)
Genes are placed on KEGG's reference pathway by orthology. The organism may not use every step.
Only part of this genome's gene assignments is listed here.
Class: Metabolism > Energy metabolism

The biological process of the nitrogen cycle is a complex interplay among different microorganisms catalyzing different reactions, where nitrogen is found in various oxidation states ranging from +5 in nitrate to -3 in ammonia. The core nitrogen cycle involves four reduction pathways and two oxidation pathways. Nitrogen fixation is the process of reducing atmospheric molecular nitrogen to ammonia, a biologically useful reduced form incorporated into amino acids and other vital compounds. The ability of fixing atmospheric nitrogen by the nitrogenase enzyme complex is present in restricted prokaryotes (diazotrophs). The other reduction pathways are assimilatory nitrate reduction and dissimilatory nitrate reduction both for conversion to ammonia, and denitrification. Denitrification is a respiration in which nitrate or nitrite is reduced as a terminal electron acceptor under low oxygen or anoxic conditions, producing gaseous nitrogen compounds (N2, NO and N2O) to the atmosphere. The two oxidation pathways are nitrification and anaerobic ammonium oxidation (anammox). Nitrification is the oxidation of ammonia (NH3) with oxygen into nitrite followed by the oxidation of nitrite into nitrate. The first step is performed by ammonia-oxidizing microorganisms (e.g., Nitrosomonas and Nitrosococcus) and the second step by nitrite-oxidizing microorganisms (e.g., Nitrobacter). Anammox is a biochemical process of oxidizing ammonium (NH4+) into dinitrogen gas (N2) using nitrite as an electron acceptor. It occurs in the anammoxosome, a membrane bound compartment inside the cytoplasm, of anammox bacteria (e.g., Planctomycetes).

Assimilatory nitrate reduction, nitrate => ammonia (module M00531, partly present):
1. Nitrate <=> Nitrite. Nitrite + Acceptor + H2O <=> Nitrate + Reduced acceptor (R00798, EC 1.7.99.-). Catalysed by nitrate reductase / nitrite oxidoreductase, alpha subunit: M013TW_2358; nitrate reductase / nitrite oxidoreductase, beta subunit: narH (M013TW_2357); nitrate reductase gamma subunit: narI (M013TW_2355).
2. Nitrite => Ammonia. Ammonia + 3 NAD+ + 2 H2O <=> Nitrite + 3 NADH + 3 H+ (R00787, EC 1.7.1.4). Catalysed by nitrite reductase [NAD(P)H] small subunit: nirD (M013TW_2360); nitrite reductase [NAD(P)H] large subunit: M013TW_2361. Alternatively: Ammonia + 3 NADP+ + 2 H2O <=> Nitrite + 3 NADPH + 3 H+ (R00789, EC 1.7.1.4). Catalysed by nitrite reductase [NAD(P)H] small subunit: nirD; nitrite reductase [NAD(P)H] large subunit: M013TW_2361.

Further reactions:
- Nitrate => Nitrite. Nitrate + Hydroquinone <=> Nitrite + Quinone + H2O (R09497, EC 1.7.5.1). Catalysed by nitrate reductase / nitrite oxidoreductase, alpha subunit: M013TW_2358; nitrate reductase / nitrite oxidoreductase, beta subunit: narH; nitrate reductase gamma subunit: narI.
- Carbamoyl phosphate => Carbamate. ATP + Carbamate <=> ADP + Carbamoyl phosphate (R01395, EC 2.7.2.2). Catalysed by carbamate kinase: arcC (M013TW_1101), arcC (M013TW_2613).
- Ammonia => L-Glutamine. ATP + L-Glutamate + Ammonia <=> ADP + Orthophosphate + L-Glutamine (R00253, EC 6.3.1.2). Catalysed by glutamine synthetase: glnA (M013TW_1250).
- L-Glutamate <=> Ammonia. L-Glutamate + NADP+ + H2O <=> 2-Oxoglutarate + Ammonia + NADPH + H+ (R00248, EC 1.4.1.13). Catalysed by glutamate synthase (NADPH) large chain: gltB (M013TW_0436).
- L-Glutamine => L-Glutamate. 2 L-Glutamate + NADP+ <=> L-Glutamine + 2-Oxoglutarate + NADPH + H+ (R00114, EC 1.4.1.13). Catalysed by glutamate synthase (NADPH) large chain: gltB.
